L-ascorbate biosynthesis IV (animals, D-glucuronate pathway) in Stanieria cyanosphaera
Subsystem of Stanieria-Cyanosphaera (paromita98/RECONSTRUCTION-OF-GENOME-SCALE-METABOLIC-MODEL), a genome-scale metabolic model of Stanieria cyanosphaera. It holds 5 reactions and 1 gene.

- H2O + Gluconolactone => H+ + GLCN in the cytosol. D-Glucono-1,5-lactone lactonohydrolase (EC 3.1.1.17, 3.1.1.18), encoded by NC_019748_1_1670063_1670905.
- H2O + L-Arabinono-1,5-lactone => H+ + L-Arabinonate in the cytosol. L-Arabinono-1,5-lactone lactonohydrolase (EC 3.1.1.17, 3.1.1.18), encoded by NC_019748_1_1670063_1670905.
- H2O + L-Gulonolactone <=> H+ + Gulonate in the cytosol. L-Gulono-1,4-lactone lactonohydrolase (EC 3.1.1.17, 3.1.1.18), encoded by NC_019748_1_1670063_1670905.
- H2O + 2-Oxepanone => H+ + 6-Hydroxyhexanoate in the cytosol. epsilon-Caprolactone lactonohydrolase (EC 3.1.1.17, 3.1.1.18), encoded by NC_019748_1_1670063_1670905.
- H2O + Dehydroascorbate => 2,3-Dioxo-L-gulonate in the cytosol. L-Dehydroascorbate lactonohydrolase (EC 3.1.1.17, 3.1.1.18), encoded by NC_019748_1_1670063_1670905.